One subsystem of AGORA2 Enterococcus faecalis B2391, a genome-scale metabolic model of Enterococcus faecalis B2391, version 2.01: 3 reactions and 1 gene.

- Water + 1D-myo-inositol 1-phosphate(2-) => myo-inositol + hydrogenphosphate in the cytosol. Myo-Inositol 1-Phosphatase (EC 3.1.3.25), encoded by S9U_RS15755.
- Water + 1D-myo-inositol 3-phosphate(2-) => myo-inositol + hydrogenphosphate in the cytosol. Myo-Inositol 3-Phosphatase (EC 3.1.3.25), encoded by S9U_RS15755.
- Water + 1D-myo-inositol 4-phosphate(2-) => myo-inositol + hydrogenphosphate in the cytosol. Myo-Inositol 4-Phosphatase (EC 3.1.3.25), encoded by S9U_RS15755.

Subsystem: Inositol phosphate metabolism